A KEGG organism pathway
Organism: Betta splendens (Siamese fighting fish) (Eukaryotes > Animals > Fishes > other Teleostei) (part 5 of 14)
Genes are placed on KEGG's reference pathway by orthology. The organism may not use every step.

Reaction sequence 55:
2. [Protein]-S8-aminomethyldihydrolipoyllysine + Tetrahydrofolate <=> Dihydrolipoylprotein + 5,10-Methylenetetrahydrofolate + Ammonia (R04125, EC 2.1.2.10). Catalysed by glycine cleavage system T protein (aminomethyltransferase): amt (114858583).
3. Dihydrolipoylprotein <=> Lipoylprotein. Dihydrolipoylprotein + NAD+ <=> Lipoylprotein + NADH + H+ (R03815, EC 1.8.1.4). Catalysed by dihydrolipoyl dehydrogenase: dldh.
4. From the substrate of step 2: Glycine + Tetrahydrofolate <=> Ammonia + 5,10-Methylenetetrahydrofolate. Glycine + Tetrahydrofolate + NAD+ <=> 5,10-Methylenetetrahydrofolate + Ammonia + CO2 + NADH + H+ (R01221, EC 1.4.1.27). Catalysed by glycine cleavage system P protein (glycine dehydrogenase): gldc; dihydrolipoyl dehydrogenase: dldh; glycine cleavage system T protein (aminomethyltransferase): amt; glycine cleavage system H protein: gcshb (114852545), 114857741.

Reaction sequence 56:
1. D-Galactose <=> alpha-D-Galactose (R10619, EC 5.1.3.3). Catalysed by aldose 1-epimerase: galm (114841938).
2. alpha-D-Galactose <=> alpha-D-Galactose 1-phosphate. ATP + alpha-D-Galactose <=> ADP + alpha-D-Galactose 1-phosphate (R01092, EC 2.7.1.6). Catalysed by galactokinase: galk1 (114845325).
3. alpha-D-Galactose 1-phosphate + UDP-glucose <=> UDP-alpha-D-galactose + D-Glucose 1-phosphate. UDP-glucose + alpha-D-Galactose 1-phosphate <=> D-Glucose 1-phosphate + UDP-alpha-D-galactose (R00955, EC 2.7.7.12). Catalysed by UDPglucose--hexose-1-phosphate uridylyltransferase: galt (114866727).
4. UDP-alpha-D-galactose <=> UDP-glucose. UDP-glucose <=> UDP-alpha-D-galactose (R00291, EC 5.1.3.2). Catalysed by UDP-glucose 4-epimerase: gale (114848112).

Reaction sequence 57:
1. N-Acylsphingosine <=> Galactosylceramide. UDP-alpha-D-galactose + N-Acylsphingosine <=> UDP + Galactosylceramide (R01500, EC 2.4.1.47). Catalysed by ceramide galactosyltransferase: ugt8 (114859050).
2. Galactosylceramide <=> Sulfatide. 3'-Phosphoadenylyl sulfate + Galactosylceramide <=> Adenosine 3',5'-bisphosphate + Sulfatide (R04017, EC 2.8.2.11). Catalysed by galactosylceramide sulfotransferase: gal3st1a (114862323), gal3st1b (114867085).
3. New starting compound: 1-Alkyl-2-acylglycerol <=> Galactosyl-1-alkyl-2-acylglycerol. 1-Alkyl-2-acylglycerol + UDP-alpha-D-galactose <=> Galactosyl-1-alkyl-2-acylglycerol + UDP (R10804, EC 2.4.1.47). Catalysed by ceramide galactosyltransferase: ugt8.
4. Galactosyl-1-alkyl-2-acylglycerol <=> Seminolipid. 3'-Phosphoadenylyl sulfate + Galactosyl-1-alkyl-2-acylglycerol <=> Adenosine 3',5'-bisphosphate + Seminolipid (R10805, EC 2.8.2.11). Catalysed by galactosylceramide sulfotransferase: gal3st1a, gal3st1b.

Reaction sequence 58 (genes listed for only part of it):
1. Dermatan sulfate <=> (GalNAc)2 (GlcA)1 (LIdoA)1 (S)3. Reaction R07820. No gene is listed for this step.
2. (GalNAc)2 (GlcA)1 (LIdoA)1 (S)3 <=> (GalNAc)2 (GlcA)1 (LIdoA)1 (S)2. G13041 + H2O <=> G13042 + Sulfate (R07821, EC 3.1.6.13). Catalysed by iduronate 2-sulfatase: ids.
3. (GalNAc)2 (GlcA)1 (LIdoA)1 (S)2 <=> (GalNAc)2 (GlcA)1 (S)2. G13042 + H2O <=> G12336 + L-Iduronic acid (R07822, EC 3.2.1.76). Catalysed by L-iduronidase: idua.
4. (GalNAc)2 (GlcA)1 (S)2 <=> (GalNAc)2 (GlcA)1 (S)1. G12336 + H2O <=> G13043 + Sulfate (R07823, EC 3.1.6.12). Catalysed by arylsulfatase B: arsb (114867453).
5. (GalNAc)2 (GlcA)1 (S)1 <=> DWA-2. G13043 + H2O <=> DWA-2 + N-Acetylgalactosamine (R07824, EC 3.2.1.35). Catalysed by hyaluronoglucosaminidase: hyal2a (114855424), hyal1 (114855425), hyal2b (114856167), 114857159, hyal6 (114857383), hyal4 (114857721), 114857933, si:dkey-72l14.3 (114859214).

Reaction sequence 59:
1. Acetyl-CoA <=> Malonyl-CoA. ATP + Acetyl-CoA + HCO3- <=> ADP + Orthophosphate + Malonyl-CoA (R00742, EC 6.4.1.2). Catalysed by acetyl-CoA carboxylase / biotin carboxylase 2: acacb (114862068); acetyl-CoA carboxylase / biotin carboxylase 1: acaca (114869239).
2. Malonyl-CoA <=> Malonyl-[acyl-carrier protein]. Malonyl-CoA + Acyl-carrier protein <=> CoA + Malonyl-[acyl-carrier protein] (R01626, EC 2.3.1.39, 2.3.1.85). Catalysed by [acyl-carrier-protein] S-malonyltransferase: mcat (114862708); fatty acid synthase, animal type: fasn.
3. From the substrate of step 1: Acetyl-CoA <=> Acetyl-[acyl-carrier protein]. Acetyl-CoA + Acyl-carrier protein <=> CoA + Acetyl-[acyl-carrier protein] (R01624, EC 2.3.1.85). Catalysed by fatty acid synthase, animal type: fasn.
4. Acetyl-[acyl-carrier protein] + Malonyl-[acyl-carrier protein] <=> Acetoacetyl-[acp]. Reaction R04355 (fasn, oxsm), as in step 1 of reaction sequence 1.

Reaction sequence 60:
1. sn-Glycerol 3-phosphate <=> 1-Acyl-sn-glycerol 3-phosphate. sn-Glycerol 3-phosphate + Acyl-CoA <=> 1-Acyl-sn-glycerol 3-phosphate + CoA (R00851, EC 2.3.1.15). Catalysed by glycerol-3-phosphate O-acyltransferase 1/2: gpam (114846417), gpat2 (114861553); glycerol-3-phosphate O-acyltransferase 3/4: gpat4 (114861519), agpat9l (114861733), gpat3 (114866874).
2. 1-Acyl-sn-glycerol 3-phosphate <=> Phosphatidate. Phosphatidate + CoA <=> 1-Acyl-sn-glycerol 3-phosphate + Acyl-CoA (R02241, EC 2.3.1.51). Catalysed by lysophosphatidate acyltransferase: agpat2 (114866740); lysocardiolipin and lysophospholipid acyltransferase: lclat1 (114848322); lysophospholipid acyltransferase 1/2: mboat1 (114842657), mboat2a (114848016), mboat2b (114849988); lysophosphatidic acid acyltransferase / lysophosphatidylinositol acyltransferase: agpat3 (114847298), agpat4 (114870570); lysophosphatidiate acyltransferase: agpat5 (114841763).
3. Phosphatidate <=> 1,2-Diacyl-sn-glycerol. Phosphatidate + H2O <=> 1,2-Diacyl-sn-glycerol + Orthophosphate (R02239, EC 3.1.3.4). Catalysed by phospholipid phosphatase: 114844874, plpp2a (114848963), 114851897, plpp3 (114853716), plpp2b (114853760), ppap2d (114861096), 114861531, plpp1a (114866680); phosphatidate phosphatase LPIN: lpin2 (114844231), lpin1b (114849155), lpin1a (114851977), 114853024, zgc:123305 (114855053).
4. 1,2-Diacyl-sn-glycerol <=> Triacylglycerol. Triacylglycerol + CoA <=> 1,2-Diacyl-sn-glycerol + Acyl-CoA (R02251, EC 2.3.1.20). Catalysed by diacylglycerol O-acyltransferase 1: dgat1b (114842540), dgat1a (114865407); diacylglycerol O-acyltransferase 2: mogat3b (114869513), dgat2 (114869858).

Reaction sequence 61:
1. D-Fructose 6-phosphate <=> D-Glucosamine 6-phosphate. L-Glutamine + D-Fructose 6-phosphate <=> L-Glutamate + D-Glucosamine 6-phosphate (R00768, EC 2.6.1.16). Catalysed by glutamine---fructose-6-phosphate transaminase (isomerizing): gfpt1 (114863158), gfpt2 (114864011).
2. D-Glucosamine 6-phosphate <=> N-Acetyl-D-glucosamine 6-phosphate. Acetyl-CoA + D-Glucosamine 6-phosphate <=> CoA + N-Acetyl-D-glucosamine 6-phosphate (R02058, EC 2.3.1.4). Catalysed by glucosamine-phosphate N-acetyltransferase: gnpnat1 (114852168).
3. N-Acetyl-D-glucosamine 6-phosphate <=> N-Acetyl-alpha-D-glucosamine 1-phosphate (R08193, EC 5.4.2.3). Catalysed by phosphoacetylglucosamine mutase: pgm3 (114849259).
4. N-Acetyl-alpha-D-glucosamine 1-phosphate <=> UDP-N-acetyl-alpha-D-glucosamine. UTP + N-Acetyl-alpha-D-glucosamine 1-phosphate <=> Diphosphate + UDP-N-acetyl-alpha-D-glucosamine (R00416, EC 2.7.7.23). Catalysed by UDP-N-acetylglucosamine/UDP-N-acetylgalactosamine diphosphorylase: uap1 (114853159), uap1l1 (114866644).

Reaction sequence 62:
1. L-Ornithine <=> L-Glutamate 5-semialdehyde. L-Ornithine + 2-Oxoglutarate <=> L-Glutamate 5-semialdehyde + L-Glutamate (R00667, EC 2.6.1.13). Catalysed by ornithine--oxo-acid transaminase: oat (114845969).
2. L-Glutamate 5-semialdehyde <=> (S)-1-Pyrroline-5-carboxylate. L-Glutamate 5-semialdehyde <=> (S)-1-Pyrroline-5-carboxylate + H2O (R03314). Non-enzymatic.
3. (S)-1-Pyrroline-5-carboxylate <=> L-Proline. L-Proline + NAD+ <=> (S)-1-Pyrroline-5-carboxylate + NADH + H+ (R01248, EC 1.5.1.2). Catalysed by pyrroline-5-carboxylate reductase: pycr3 (114854110), pycr1a (114859957), pycr1b (114860938). Alternatively: L-Proline + NADP+ <=> (S)-1-Pyrroline-5-carboxylate + NADPH + H+ (R01251, EC 1.5.1.2). Catalysed by pyrroline-5-carboxylate reductase: pycr3, pycr1a, pycr1b.
4. L-Proline <=> (S)-1-Pyrroline-5-carboxylate. L-Proline + Quinone <=> (S)-1-Pyrroline-5-carboxylate + Hydroquinone (R01253, EC 1.5.5.2). Catalysed by proline dehydrogenase: prodhb (114862985), prodha (114867083).

Reaction sequence 63:
1. C22970 <=> C22971. C22970 + H2O <=> C22971 + Hexadecanoic acid (R13398, EC 3.-.-.-). Catalysed by GPI inositol-deacylase: pgap1 (114846972).
2. C22971 <=> C22963. C22971 + H2O <=> C22963 + Ethanolamine phosphate (R13399, EC 3.1.-.-). Catalysed by ethanolamine phosphate phosphodiesterase: mppe1 (114844806).
3. C22963 <=> C22964. C22963 + H2O <=> C22964 + Unsaturated fatty acid (R13394, EC 3.1.1.-). Catalysed by post-GPI attachment to proteins factor 3: pgap3 (114846079).
4. C22964 <=> C22965. C22964 + Stearoyl-CoA <=> C22965 + CoA (R13396, EC 2.3.1.-). Catalysed by post-GPI attachment to proteins factor 2: 114868586, pgap2 (114869234).

Reaction sequence 64:
1. 3-Phospho-D-glycerate <=> 3-Phosphonooxypyruvate. 3-Phospho-D-glycerate + NAD+ <=> 3-Phosphonooxypyruvate + NADH + H+ (R01513, EC 1.1.1.95). Catalysed by D-3-phosphoglycerate dehydrogenase / 2-oxoglutarate reductase: phgdh (114847688).
2. 3-Phosphonooxypyruvate <=> O-Phospho-L-serine. O-Phospho-L-serine + 2-Oxoglutarate <=> 3-Phosphonooxypyruvate + L-Glutamate (R04173, EC 2.6.1.52). Catalysed by phosphoserine aminotransferase: psat1 (114863066).
3. O-Phospho-L-serine <=> L-Serine. O-Phospho-L-serine + H2O <=> L-Serine + Orthophosphate (R00582, EC 3.1.3.3). Catalysed by phosphoserine phosphatase: psph (114868416).

Reaction sequence 65:
1. L-Glutamate <=> 4-Aminobutanoate. L-Glutamate <=> 4-Aminobutanoate + CO2 (R00261, EC 4.1.1.15). Catalysed by glutamate decarboxylase: gad3 (114843942), 114844581, 114846753, gad2 (114853782).
2. 4-Aminobutanoate <=> Succinate semialdehyde. 4-Aminobutanoate + 2-Oxoglutarate <=> Succinate semialdehyde + L-Glutamate (R01648, EC 2.6.1.19). Catalysed by 4-aminobutyrate aminotransferase / (S)-3-amino-2-methylpropionate transaminase: abat (114861160).
3. Succinate semialdehyde <=> Succinate. Succinate semialdehyde + NAD+ + H2O <=> Succinate + NADH + H+ (R00713, EC 1.2.1.24). Catalysed by succinate-semialdehyde dehydrogenase: aldh5a1 (114842836).

Reaction sequence 66:
1. Dimethylallyl diphosphate + Isopentenyl diphosphate <=> Geranyl diphosphate. Dimethylallyl diphosphate + Isopentenyl diphosphate <=> Diphosphate + Geranyl diphosphate (R01658, EC 2.5.1.1). Catalysed by farnesyl diphosphate synthase: fdps (114843448); geranylgeranyl diphosphate synthase, type III: ggps1 (114870482).
2. Geranyl diphosphate + Isopentenyl diphosphate <=> trans,trans-Farnesyl diphosphate. Geranyl diphosphate + Isopentenyl diphosphate <=> Diphosphate + trans,trans-Farnesyl diphosphate (R02003, EC 2.5.1.10). Catalysed by farnesyl diphosphate synthase: fdps; geranylgeranyl diphosphate synthase, type III: ggps1.
3. trans,trans-Farnesyl diphosphate + Isopentenyl diphosphate <=> Geranylgeranyl diphosphate. trans,trans-Farnesyl diphosphate + Isopentenyl diphosphate <=> Diphosphate + Geranylgeranyl diphosphate (R02061, EC 2.5.1.29). Catalysed by geranylgeranyl diphosphate synthase, type III: ggps1.

Reaction sequence 67:
1. 1D-myo-Inositol 1,3,4-trisphosphate <=> 1D-myo-Inositol 1,3,4,6-tetrakisphosphate. ATP + 1D-myo-Inositol 1,3,4-trisphosphate <=> ADP + 1D-myo-Inositol 1,3,4,6-tetrakisphosphate (R03429, EC 2.7.1.159). Catalysed by inositol-1,3,4-trisphosphate 5/6-kinase / inositol-tetrakisphosphate 1-kinase: itpk1b (114848330).
2. 1D-myo-Inositol 1,3,4,6-tetrakisphosphate <=> 1D-myo-Inositol 1,3,4,5,6-pentakisphosphate. ATP + 1D-myo-Inositol 1,3,4,6-tetrakisphosphate <=> ADP + 1D-myo-Inositol 1,3,4,5,6-pentakisphosphate (R03478, EC 2.7.1.140). Catalysed by inositol-polyphosphate multikinase: ipmkb (114845406).
3. 1D-myo-Inositol 1,3,4,5,6-pentakisphosphate <=> Phytic acid. Phytic acid + ADP <=> 1D-myo-Inositol 1,3,4,5,6-pentakisphosphate + ATP (R05202, EC 2.7.1.158). Catalysed by inositol-pentakisphosphate 2-kinase: ippk (114855301).

Reaction sequence 68:
1. (Gal)2 (GlcA)1 (Xyl)1 (Ser)1 <=> (Gal)2 (GalNAc)1 (GlcA)1 (Xyl)1 (Ser)1. UDP-N-acetyl-D-galactosamine + G00157 <=> UDP + G00158 (R05929, EC 2.4.1.174). Catalysed by chondroitin sulfate N-acetylgalactosaminyltransferase 1/2: csgalnact2 (114842204), 114862672, csgalnact1a (114866488).
2. (Gal)2 (GalNAc)1 (GlcA)1 (Xyl)1 (Ser)1 <=> (Gal)2 (GalNAc)1 (GlcA)2 (Xyl)1 (Ser)1. UDP-D-glucuronate + G00158 <=> UDP + G00159 (R05931, EC 2.4.1.226). Catalysed by chondroitin polymerizing factor: chpfa (114847058); chondroitin polymerizing factor 2: chpf2 (114854324); chondroitin sulfate synthase: chsy1 (114851868).
3. (Gal)2 (GalNAc)1 (GlcA)2 (Xyl)1 (Ser)1 <=> (Gal)2 (GalNAc)2 (GlcA)2 (Xyl)1 (Ser)1. UDP-N-acetyl-D-galactosamine + G00159 <=> UDP + G00160 (R05932, EC 2.4.1.175). Catalysed by chondroitin polymerizing factor: chpfa; chondroitin sulfate synthase: chsy1.

Reaction sequence 69:
1. (Gal)2 (GlcA)1 (Xyl)1 (Ser)1 <=> (Gal)2 (GlcA)1 (GlcNAc)1 (Xyl)1 (Ser)1. UDP-N-acetyl-D-glucosamine + G00157 <=> UDP + G00162 (R05930, EC 2.4.1.223). Catalysed by alpha-1,4-N-acetylglucosaminyltransferase EXTL2: extl2 (114843987); alpha-1,4-N-acetylglucosaminyltransferase EXTL3: extl3 (114849866).
2. (Gal)2 (GlcA)1 (GlcNAc)1 (Xyl)1 (Ser)1 <=> (Gal)2 (GlcA)2 (GlcNAc)1 (Xyl)1 (Ser)1. UDP-D-glucuronate + G00162 <=> UDP + G00163 (R05935, EC 2.4.1.225). Catalysed by glucuronyl/N-acetylglucosaminyl transferase EXT1: 114843138, 114849466, ext1b (114865978), ext1c (114866303); glucuronyl/N-acetylglucosaminyl transferase EXT2: ext2 (114852235).
3. (Gal)2 (GlcA)2 (GlcNAc)1 (Xyl)1 (Ser)1 <=> (Gal)2 (GlcA)2 (GlcNAc)2 (Xyl)1 (Ser)1. UDP-N-acetyl-D-glucosamine + G00163 <=> UDP + G00164 (R05936, EC 2.4.1.224). Catalysed by alpha-1,4-N-acetylglucosaminyltransferase EXTL3: extl3.

Reaction sequence 70:
1. L-Arginine <=> Guanidinoacetate. L-Arginine + Glycine <=> L-Ornithine + Guanidinoacetate (R00565, EC 2.1.4.1). Catalysed by glycine amidinotransferase: gatm (114852694).
2. Guanidinoacetate <=> Creatine. S-Adenosyl-L-methionine + Guanidinoacetate <=> S-Adenosyl-L-homocysteine + Creatine (R01883, EC 2.1.1.2). Catalysed by guanidinoacetate N-methyltransferase: gamt (114854827).
3. Creatine <=> Phosphocreatine. ATP + Creatine <=> ADP + Phosphocreatine (R01881, EC 2.7.3.2). Catalysed by creatine kinase: ckba (114848575), 114849333, 114857818, 114862877, ckmt2a (114866959); creatine kinase M-type: zgc:172076 (114860047), ckmb (114867752), ckma (114869114).
4. Phosphocreatine <=> Creatinine. Phosphocreatine <=> Creatinine + Orthophosphate (R07420). Non-enzymatic.

Reaction sequence 71:
1. L-Glutamate <=> L-Glutamyl 5-phosphate. ATP + L-Glutamate <=> ADP + L-Glutamyl 5-phosphate (R00239, EC 2.7.2.11). Catalysed by delta-1-pyrroline-5-carboxylate synthetase: aldh18a1 (114845667), 114870706.
2. L-Glutamyl 5-phosphate <=> L-Glutamate 5-semialdehyde. L-Glutamate 5-semialdehyde + Orthophosphate + NADP+ <=> L-Glutamyl 5-phosphate + NADPH + H+ (R03313, EC 1.2.1.41). Catalysed by delta-1-pyrroline-5-carboxylate synthetase: aldh18a1, 114870706.
3. L-Glutamate 5-semialdehyde <=> (S)-1-Pyrroline-5-carboxylate. L-Glutamate 5-semialdehyde <=> (S)-1-Pyrroline-5-carboxylate + H2O (R03314). Non-enzymatic.
4. (S)-1-Pyrroline-5-carboxylate <=> L-Proline. Reaction R01251 (pycr3, pycr1a, pycr1b), as in step 3 of reaction sequence 62.

Reaction sequence 72:
1. Triacylglycerol <=> 1,2-Diacyl-sn-glycerol. Triacylglycerol + H2O <=> 1,2-Diacyl-sn-glycerol + Fatty acid (R02250, EC 3.1.1.3). Catalysed by bile salt-stimulated lipase: 114861435, 114866894, 114866895; patatin-like phospholipase domain-containing protein 3: pnpla3 (114862610); patatin-like phospholipase domain-containing protein 2: 114857222, 114857223, pnpla2 (114857781), pnpla1 (114858894); hepatic triacylglycerol lipase: lipca (114852734); endothelial lipase: lipg (114862907).
2. 1,2-Diacyl-sn-glycerol <=> 1-Acylglycerol. 1,2-Diacyl-sn-glycerol + H2O <=> 1-Acylglycerol + Fatty acid (R02687, EC 3.1.1.3). Catalysed by bile salt-stimulated lipase: 114861435, 114866894, 114866895; patatin-like phospholipase domain-containing protein 3: pnpla3; patatin-like phospholipase domain-containing protein 2: 114857222, 114857223, pnpla2, pnpla1; hepatic triacylglycerol lipase: lipca; endothelial lipase: lipg.
3. 1-Acylglycerol <=> Glycerol. 1-Acylglycerol + H2O <=> Glycerol + Fatty acid (R01351, EC 3.1.1.23). Catalysed by acylglycerol lipase: mgll (114858736); abhydrolase domain-containing protein 16A: abhd16a (114842925).

Reaction sequence 73:
1. Propanoyl-CoA <=> (S)-Methylmalonyl-CoA. ATP + Propanoyl-CoA + HCO3- <=> ADP + Orthophosphate + (S)-Methylmalonyl-CoA (R01859, EC 6.4.1.3). Catalysed by propionyl-CoA carboxylase alpha subunit: pcca (114841796); propionyl-CoA carboxylase beta subunit: pccb (114848364).
2. (S)-Methylmalonyl-CoA <=> (R)-Methylmalonyl-CoA. (R)-Methylmalonyl-CoA <=> (S)-Methylmalonyl-CoA (R02765, EC 5.1.99.1). Catalysed by methylmalonyl-CoA/ethylmalonyl-CoA epimerase: mcee (114851959).
3. (R)-Methylmalonyl-CoA <=> Succinyl-CoA (R00833, EC 5.4.99.2). Catalysed by methylmalonyl-CoA mutase: mmut (114849688).

Reaction sequence 74:
1. alpha-D-Glucose <=> alpha-D-Glucose 6-phosphate. Reaction R01786 (114852122, hk1, 114861084, hk2, 114869451, gck), as in step 1 of reaction sequence 8.
2. alpha-D-Glucose 6-phosphate <=> D-Glucose 1-phosphate. D-Glucose 1-phosphate <=> alpha-D-Glucose 6-phosphate (R00959, EC 5.4.2.2). Catalysed by phosphoglucomutase: 114844395, pgm1 (114853405); phosphoglucomutase / phosphopentomutase: pgm2 (114851966).
3. D-Glucose 1-phosphate <=> UDP-glucose. UTP + D-Glucose 1-phosphate <=> Diphosphate + UDP-glucose (R00289, EC 2.7.7.9). Catalysed by UTP--glucose-1-phosphate uridylyltransferase: ugp2b (114842036), 114866974.

Reaction sequence 75:
1. Choline <=> Betaine aldehyde. Choline + Acceptor <=> Betaine aldehyde + Reduced acceptor (R01025, EC 1.1.99.1). Catalysed by choline dehydrogenase: chdh (114859480).
2. Betaine aldehyde <=> Betaine. Betaine aldehyde + NAD+ + H2O <=> Betaine + NADH + 2 H+ (R02565, EC 1.2.1.8). Catalysed by aldehyde dehydrogenase family 7 member A1: aldh7a1. Alternatively: Betaine aldehyde + NADP+ + H2O <=> Betaine + NADPH + 2 H+ (R02566, EC 1.2.1.8). Catalysed by aldehyde dehydrogenase family 7 member A1: aldh7a1.

Reaction sequence 76:
1. Lactosylceramide <=> GM3. CMP-N-acetylneuraminate + Lactosylceramide <=> CMP + GM3 (R05937, EC 2.4.3.9). Catalysed by lactosylceramide alpha-2,3-sialyltransferase (sialyltransferase 9): st3gal5 (114864612).
2. GM3 <=> GD3. CMP-N-acetylneuraminate + GM3 <=> CMP + GD3 (R05940, EC 2.4.3.8). Catalysed by alpha-N-acetylneuraminate alpha-2,8-sialyltransferase (sialyltransferase 8A): st8sia1 (114862095).
3. GD3 <=> GT3. CMP-N-acetylneuraminate + GD3 <=> CMP + GT3 (R05947, EC 2.4.3.8). Catalysed by alpha-N-acetyl-neuraminate alpha-2,8-sialyltransferase (sialyltransferase 8E): st8sia5 (114866747); alpha-N-acetylneuraminate alpha-2,8-sialyltransferase (sialyltransferase 8A): st8sia1.

Reaction sequence 77:
1. Choline <=> Choline phosphate. ATP + Choline <=> ADP + Choline phosphate (R01021, EC 2.7.1.32). Catalysed by choline/ethanolamine kinase: chka (114857244), chkb (114857746).
2. Choline phosphate <=> CDP-choline. CTP + Choline phosphate <=> Diphosphate + CDP-choline (R01890, EC 2.7.7.15). Catalysed by choline-phosphate cytidylyltransferase: pcyt1aa (114843964), pcyt1ba (114853772), pcyt1bb (114870038).
3. CDP-choline <=> Phosphatidylcholine. CDP-choline + 1,2-Diacyl-sn-glycerol <=> CMP + Phosphatidylcholine (R01321, EC 2.7.8.2). Catalysed by diacylglycerol cholinephosphotransferase: chpt1 (114861718); choline/ethanolamine phosphotransferase: cept1b (114855309).

Reaction sequence 78:
1. Phosphatidylethanolamine <=> Phosphatidyl-N-methylethanolamine. S-Adenosyl-L-methionine + Phosphatidylethanolamine <=> S-Adenosyl-L-homocysteine + Phosphatidyl-N-methylethanolamine (R02056, EC 2.1.1.17). Catalysed by phosphatidylethanolamine/phosphatidyl-N-methylethanolamine N-methyltransferase: pemt (114845771).
2. Phosphatidyl-N-methylethanolamine <=> Phosphatidyl-N-dimethylethanolamine. S-Adenosyl-L-methionine + Phosphatidyl-N-methylethanolamine <=> S-Adenosyl-L-homocysteine + Phosphatidyl-N-dimethylethanolamine (R03424, EC 2.1.1.71). Catalysed by phosphatidylethanolamine/phosphatidyl-N-methylethanolamine N-methyltransferase: pemt.
3. Phosphatidyl-N-dimethylethanolamine <=> Phosphatidylcholine. S-Adenosyl-L-methionine + Phosphatidyl-N-dimethylethanolamine <=> S-Adenosyl-L-homocysteine + Phosphatidylcholine (R01320, EC 2.1.1.71). Catalysed by phosphatidylethanolamine/phosphatidyl-N-methylethanolamine N-methyltransferase: pemt.

Reaction sequence 79:
1. Ethanolamine <=> Ethanolamine phosphate. ATP + Ethanolamine <=> ADP + Ethanolamine phosphate (R01468, EC 2.7.1.82). Catalysed by ethanolamine kinase: etnk2 (114855456), zgc:113516 (114857235), etnk1 (114862575); choline/ethanolamine kinase: chka, chkb.
2. Ethanolamine phosphate <=> CDP-ethanolamine. CTP + Ethanolamine phosphate <=> Diphosphate + CDP-ethanolamine (R02038, EC 2.7.7.14). Catalysed by ethanolamine-phosphate cytidylyltransferase: 114859956, pcyt2 (114859987).
3. CDP-ethanolamine <=> Phosphatidylethanolamine. CDP-ethanolamine + 1,2-Diacyl-sn-glycerol <=> CMP + Phosphatidylethanolamine (R02057, EC 2.7.8.1). Catalysed by ethanolaminephosphotransferase: selenoi (114849462); choline/ethanolamine phosphotransferase: cept1b.

Reaction sequence 80 (genes listed for only part of it):
1. D-Glucose 1-phosphate <=> UDP-glucose. Reaction R00289 (ugp2b, 114866974), as in step 3 of reaction sequence 74.
2. UDP-glucose <=> Amylose. UDP-glucose + Amylose <=> UDP + Amylose (R00292, EC 2.4.1.11). Catalysed by glycogen synthase: gys1 (114860817), gys2 (114861320); glycogenin: 114848586, gyg2 (114851225), gyg1b (114853515).
3. From the substrate of step 1: D-Glucose 1-phosphate <=> ADP-glucose. Reaction R00948. No gene is listed for this step.
4. ADP-glucose <=> Amylose. Reaction R02421. No gene is listed for this step.
5. Amylose <=> Starch (R02110, EC 2.4.1.18). Catalysed by 1,4-alpha-glucan branching enzyme: gbe1b (114867952).

Reaction sequence 81:
1. Octanoyl-[acp] <=> [Glycine cleavage system H]-N6-octanoyl-L-lysine. Octanoyl-[acp] + Glycine cleavage system H <=> [Glycine cleavage system H]-N6-octanoyl-L-lysine + Acyl-carrier protein (R12428, EC 2.3.1.181). Catalysed by lipoyl(octanoyl) transferase 2: lipt2 (114867584).
2. [Glycine cleavage system H]-N6-octanoyl-L-lysine <=> Dihydrolipoylprotein. [Glycine cleavage system H]-N6-octanoyl-L-lysine + [Fe-S] cluster scaffold protein carrying a [4Fe-4S]2+ cluster + 2 S-Adenosyl-L-methionine + 2 Reduced [2Fe-2S] ferredoxin + 8 H+ <=> Dihydrolipoylprotein + [Fe-S] cluster scaffold protein + 2 Hydrogen sulfide + 4 Fe2+ + 2 L-Methionine + 2 5'-Deoxyadenosine + 2 Oxidized [2Fe-2S] ferredoxin (R12424, EC 2.8.1.8). Catalysed by lipoyl synthase: lias (114856677).
3. Dihydrolipoylprotein <=> Enzyme N6-(dihydrolipoyl)lysine. Dihydrolipoylprotein + Lipoyl-carrier protein E2 <=> Glycine cleavage system H + Enzyme N6-(dihydrolipoyl)lysine (R12432, EC 2.3.1.204). Catalysed by lipoyltransferase 1: lipt1 (114851187).

Reaction sequence 82:
1. Betaine <=> N,N-Dimethylglycine. Betaine + L-Homocysteine <=> N,N-Dimethylglycine + L-Methionine (R02821, EC 2.1.1.5). Catalysed by betaine-homocysteine S-methyltransferase: 114862603, bhmt (114867454).
2. N,N-Dimethylglycine <=> Sarcosine. N,N-Dimethylglycine + Tetrahydrofolate + Electron-transferring flavoprotein <=> Sarcosine + 5,10-Methylenetetrahydrofolate + Reduced electron-transferring flavoprotein (R01565, EC 1.5.8.4). Catalysed by dimethylglycine dehydrogenase: dmgdh (114867452).
3. Sarcosine <=> Glycine. Sarcosine + Tetrahydrofolate + Electron-transferring flavoprotein <=> Glycine + 5,10-Methylenetetrahydrofolate + Reduced electron-transferring flavoprotein (R00611, EC 1.5.8.3). Catalysed by sarcosine dehydrogenase: sardh (114866771).

Reaction sequence 83:
1. D-Mannose <=> D-Mannose 6-phosphate. ATP + D-Mannose <=> ADP + D-Mannose 6-phosphate (R01326, EC 2.7.1.1). Catalysed by hexokinase: 114852122, hk1, 114861084, hk2, 114869451.
2. D-Mannose 6-phosphate <=> D-Mannose 1-phosphate (R01818, EC 5.4.2.8). Catalysed by phosphomannomutase: pmm2 (114852060), pmm1 (114860292).
3. D-Mannose 1-phosphate <=> GDP-mannose. GTP + D-Mannose 1-phosphate <=> Diphosphate + GDP-mannose (R00885, EC 2.7.7.13). Catalysed by mannose-1-phosphate guanylyltransferase: gmppaa (114847315), gmppb (114855977).

Reaction sequence 84 (genes listed for only part of it):
1. Putrescine <=> N-Acetylputrescine. Reaction R01156. No gene is listed for this step.
2. N-Acetylputrescine <=> N4-Acetylaminobutanal. N-Acetylputrescine + H2O + Oxygen <=> N4-Acetylaminobutanal + Ammonia + Hydrogen peroxide (R04025, EC 1.4.3.4). Catalysed by monoamine oxidase: maoa (114847384), si:ch211-127i16.2 (114866676).
3. N4-Acetylaminobutanal <=> 4-Acetamidobutanoate. N4-Acetylaminobutanal + NAD+ + H2O <=> 4-Acetamidobutanoate + NADH + H+ (R05050, EC 1.2.1.3). Catalysed by aldehyde dehydrogenase (NAD+): 114843283, aldh16a1 (114859954), 114867671, 114867672, aldh3a2b (114869740); aldehyde dehydrogenase family 9 member A1: aldh9a1b (114844019), aldh9a1a.1 (114853357); aldehyde dehydrogenase family 7 member A1: aldh7a1.
4. 4-Acetamidobutanoate <=> 4-Aminobutanoate. Reaction R01987. No gene is listed for this step.

Reaction sequence 85:
1. N-Acylsphingosine <=> Glucosylceramide. UDP-glucose + N-Acylsphingosine <=> UDP + Glucosylceramide (R01497, EC 2.4.1.80). Catalysed by ceramide glucosyltransferase: ugcg (114867367).
2. Glucosylceramide <=> Lactosylceramide. Glucosylceramide + UDP-alpha-D-galactose <=> Lactosylceramide + UDP (R03354, EC 2.4.1.274). Catalysed by beta-1,4-galactosyltransferase 5: b4galt5 (114858435).

Reaction sequence 86:
1. L-Glutamate <=> gamma-L-Glutamyl-L-cysteine. ATP + L-Glutamate + L-Cysteine <=> ADP + Orthophosphate + gamma-L-Glutamyl-L-cysteine (R00894, EC 6.3.2.2). Catalysed by glutamate---cysteine ligase catalytic subunit: gclc (114870848); glutamate---cysteine ligase regulatory subunit: gclm (114853060).
2. gamma-L-Glutamyl-L-cysteine <=> Glutathione. ATP + gamma-L-Glutamyl-L-cysteine + Glycine <=> ADP + Orthophosphate + Glutathione (R00497, EC 6.3.2.3). Catalysed by glutathione synthase: gss (114859117).

Reaction sequence 87:
1. 7-Dehydrocholesterol <=> Vitamin D3. 7-Dehydrocholesterol + hn <=> Vitamin D3 (R03311). Non-enzymatic.
2. Vitamin D3 <=> Calcidiol. Calcidiol + [Oxidized NADPH---hemoprotein reductase] + H2O <=> Vitamin D3 + [Reduced NADPH---hemoprotein reductase] + Oxygen (R03611, EC 1.14.14.24). Catalysed by vitamin D 25-hydroxylase: cyp2r1 (114851861).
3. Calcidiol <=> Calcitriol. Calcidiol + 2 Reduced adrenal ferredoxin + 2 H+ + Oxygen <=> Calcitriol + Oxidized adrenal ferredoxin + H2O (R03610, EC 1.14.15.18). Catalysed by calcidiol 1-monooxygenase (25-hydroxyvitamin D3 1alpha-hydroxylase): cyp27b1 (114856290).

Reaction sequence 88:
1. Sphingosine <=> Sphingosine 1-phosphate. Sphingosine + ATP <=> Sphingosine 1-phosphate + ADP (R01926, EC 2.7.1.91). Catalysed by sphingosine kinase: sphk2 (114842665), 114855505, 114861042.
2. Sphingosine 1-phosphate <=> Ethanolamine phosphate. Sphingosine 1-phosphate <=> Ethanolamine phosphate + Hexadecenal (R06516, EC 4.1.2.27). Catalysed by sphinganine-1-phosphate aldolase: sgpl1 (114870728).

Reaction sequence 89:
1. Lactosylceramide <=> Lc3Cer. UDP-N-acetyl-D-glucosamine + Lactosylceramide <=> UDP + Lc3Cer (R05971, EC 2.4.1.206). Catalysed by beta-1,3-N-acetylglucosaminyltransferase 5: b3gnt5b (114845185), 114854589.
2. Lc3Cer <=> Lc4Cer. UDP-D-galactose + Lc3Cer <=> UDP + Lc4Cer (R06006, EC 2.4.1.86). Catalysed by beta-1,3-galactosyltransferase 1: 114843160, b3galt1b (114847410); beta-1,3-galactosyltransferase 2: 114845198, b3galt8 (114845880), 114852259, b3galt2 (114854128), 114862347, 114862444, 114862678, 114864881.

Reaction sequence 90:
1. Starch <=> D-Glucose 1-phosphate. Starch + Orthophosphate <=> Amylose + D-Glucose 1-phosphate (R02111, EC 2.4.1.1). Catalysed by glycogen phosphorylase: 114847347, pygl (114848642), pygma (114869705); glycogen debranching enzyme: agla (114844762).
2. D-Glucose 1-phosphate <=> D-Glucose 6-phosphate (R08639, EC 5.4.2.2). Catalysed by phosphoglucomutase: 114844395, pgm1.

Reaction sequence 91:
1. GDP-mannose <=> GDP-4-dehydro-6-deoxy-D-mannose. GDP-mannose <=> GDP-4-dehydro-6-deoxy-D-mannose + H2O (R00888, EC 4.2.1.47). Catalysed by GDPmannose 4,6-dehydratase: gmds (114853197).
2. GDP-4-dehydro-6-deoxy-D-mannose <=> GDP-L-fucose. GDP-L-fucose + NADP+ <=> GDP-4-dehydro-6-deoxy-D-mannose + NADPH + H+ (R05692, EC 1.1.1.271). Catalysed by GDP-L-fucose synthase: 114854112.

Reaction sequence 92:
1. L-Fucose <=> L-Fucose 1-phosphate. ATP + L-Fucose <=> ADP + L-Fucose 1-phosphate (R03161, EC 2.7.1.52). Catalysed by fucokinase: 114856805.

The pathway described above: Metabolic pathways - Betta splendens (Siamese fighting fish)
KEGG pathway bspl01100
